1174 (emmaatlls/git_repository_emma): Alternate Carbon, Levulinate Metabolism
Organism: an organism or community that the file does not name
8 reactions and 4 genes.
The model file names no subsystems; reactions are grouped by the subsystem or pathway that their identifiers have in BiGG, VMH, KEGG or MetaCyc, so a group may be only a fragment of its pathway.

reaction | equation | compartment | EC | gene rule | PMID
4 Hydroxypentanoate CoA ligase | 4 Hydroxypentanoate + ATP + CoA => 4 Hydroxypentanoyl CoA + AMP + Diphosphate | cytosol | - | CMLODL_01776 | -
4 Hydroxypentanoyl CoA kinase | 4 Hydroxypentanoyl CoA + ATP => 4 Phosphooxypentanoyl CoA + ADP + H+ | cytosol | - | CMLODL_00939 | -
4 (Phosphooxy pentanoyl CoA mutase | 4 Phosphooxypentanoyl CoA => 3 Pentenoyl CoA + Phosphate | cytosol | - | CMLODL_00208 | -
4 (Phosphooxy pentanoyl CoA mutase | 3 Pentenoyl CoA <=> 2 Pentenoyl CoA | cytosol | - | CMLODL_00208 | -
4 (Phosphooxy pentanoyl CoA mutase | 2 Pentenoyl CoA + H2O => 3-Hydroxypentoyl-CoA | cytosol | - | CMLODL_00208 | -
Levulinate CoA ligase | 4 Oxopentanoate + ATP + CoA => 4 Oxopentanoyl CoA + AMP + Diphosphate | cytosol | - | CMLODL_01776 | -
4 Oxopentanoyl CoA 4 dehydrogenase (NAD) | 4 Oxopentanoyl CoA + H+ + NADH => 4 Hydroxypentanoyl CoA + NAD+ | cytosol | - | CMLODL_00209 | -
4 Oxopentanoyl CoA 4 dehydrogenase (NADP) | 4 Oxopentanoyl CoA + H+ + NADPH => 4 Hydroxypentanoyl CoA + NADP+ | cytosol | - | CMLODL_00209 | -

Genes: CMLODL_00939, CMLODL_01776, CMLODL_00209, CMLODL_00208